Pathway: Metabolic pathways - Cardinium endosymbiont cEper1 of Encarsia pergandiella (part 2 of 2)
KEGG pathway che01100
Organism: Cardinium endosymbiont cEper1 of Encarsia pergandiella (Prokaryotes > Bacteria > Bacteroidota > Cardinium)
Projected from a reference pathway through KEGG orthologs, so not all of it need apply to this organism.

dTDP-L-Rha biosynthesis, Glc-1P => dTDP-L-Rha (module M00793, partly present):
2. dTDP-glucose <=> dTDP-4-oxo-6-deoxy-D-glucose. dTDP-glucose <=> dTDP-4-oxo-6-deoxy-D-glucose + H2O (R06513, EC 4.2.1.46). Catalysed by dTDP-glucose 4,6-dehydratase: rffG (CAHE_0776).
3. dTDP-4-oxo-6-deoxy-D-glucose <=> dTDP-4-dehydro-beta-L-rhamnose (R06514, EC 5.1.3.13). Catalysed by dTDP-4-dehydrorhamnose 3,5-epimerase: rfbC (CAHE_0107).
4. dTDP-4-dehydro-beta-L-rhamnose <=> dTDP-L-rhamnose. dTDP-L-rhamnose + NADP+ <=> dTDP-4-dehydro-beta-L-rhamnose + NADPH + H+ (R02777, EC 1.1.1.133). Catalysed by dTDP-4-dehydrorhamnose reductase: spsK (CAHE_0710).

Adenine ribonucleotide biosynthesis, IMP => ADP,ATP (module M00049, partly present):
1. IMP <=> N6-(1,2-Dicarboxyethyl)-AMP. Reaction R01135. No gene is listed for this step.
2. N6-(1,2-Dicarboxyethyl)-AMP <=> AMP. Reaction R01083. No gene is listed for this step.
3. AMP <=> ADP. ATP + AMP <=> 2 ADP (R00127, EC 2.7.4.3). Catalysed by adenylate kinase: adk (CAHE_0281).
4. ADP <=> ATP. ATP + NDP <=> ADP + Nucleoside triphosphate (R00331, EC 2.7.4.6). Catalysed by nucleoside-diphosphate kinase: ndk.

Further reactions:
Crotonoyl-CoA <=> (S)-3-Hydroxybutanoyl-CoA. (S)-3-Hydroxybutanoyl-CoA <=> Crotonoyl-CoA + H2O (R03026, EC 4.2.1.150). Catalysed by short-chain-enoyl-CoA hydratase: CAHE_0583.
Dihydrofolate <=> Tetrahydrofolate. Tetrahydrofolate + NAD+ <=> Dihydrofolate + NADH + H+ (R00936, EC 1.5.1.3). Catalysed by dihydrofolate reductase: dfrA (CAHE_0780).
Dihydrofolate <=> Tetrahydrofolate. Tetrahydrofolate + NADP+ <=> Dihydrofolate + NADPH + H+ (R00939, EC 1.5.1.3). Catalysed by dihydrofolate reductase: dfrA.
Glycine <=> L-Serine. 5,10-Methylenetetrahydrofolate + Glycine + H2O <=> Tetrahydrofolate + L-Serine (R00945, EC 2.1.2.1). Catalysed by glycine hydroxymethyltransferase: glyA (CAHE_0589).
L-Glutamate <=> L-Glutamyl-tRNA(Glu). tRNA(Glu) + L-Glutamate + ATP <=> L-Glutamyl-tRNA(Glu) + Diphosphate + AMP (R05578, EC 6.1.1.17). Catalysed by glutamyl-tRNA synthetase: gltX (CAHE_0356).
Glycine <=> Ammonia. Glycine + Tetrahydrofolate + NAD+ <=> 5,10-Methylenetetrahydrofolate + Ammonia + CO2 + NADH + H+ (R01221, EC 1.4.1.27). Catalysed by dihydrolipoyl dehydrogenase: lpdA (CAHE_0581).
LL-2,6-Diaminoheptanedioate <=> meso-2,6-Diaminoheptanedioate (R02735, EC 5.1.1.7). Catalysed by diaminopimelate epimerase: dapF (CAHE_0116).
Enzyme N6-(dihydrolipoyl)lysine <=> Enzyme N6-(lipoyl)lysine. Enzyme N6-(dihydrolipoyl)lysine + NAD+ <=> Enzyme N6-(lipoyl)lysine + NADH + H+ (R07618, EC 1.8.1.4). Catalysed by dihydrolipoyl dehydrogenase: lpdA.
Anthraniloyl-CoA <=> 2-Methylquinolin-4-ol. Anthraniloyl-CoA + 2 Malonyl-CoA <=> 2-Methylquinolin-4-ol + 3 CO2 + 3 CoA (R12049, EC 2.3.1.-). Catalysed by acyl carrier protein: acpP (CAHE_0427).
Acetate <=> Acetyl-CoA. ATP + Acetate + CoA <=> AMP + Diphosphate + Acetyl-CoA (R00235, EC 6.2.1.1). Catalysed by acetyl-CoA synthetase: Acss2 (CAHE_0765).
ADP-glucose <=> Amylose. ADP-glucose + Amylose <=> ADP + Amylose (R02421, EC 2.4.1.21). Catalysed by starch synthase: glgA (CAHE_0403).
UDP-N-acetyl-alpha-D-glucosamine <=> UDP-N-acetyl-3-(1-carboxyvinyl)-D-glucosamine. Phosphoenolpyruvate + UDP-N-acetyl-alpha-D-glucosamine <=> UDP-N-acetyl-3-(1-carboxyvinyl)-D-glucosamine + Orthophosphate (R00660, EC 2.5.1.7). Catalysed by UDP-N-acetylglucosamine 1-carboxyvinyltransferase: murA (CAHE_0022).
UDP-N-acetyl-3-(1-carboxyvinyl)-D-glucosamine <=> UDP-N-acetylmuramate. UDP-N-acetylmuramate + NAD+ <=> UDP-N-acetyl-3-(1-carboxyvinyl)-D-glucosamine + NADH + H+ (R03191, EC 1.3.1.98). Catalysed by UDP-N-acetylmuramate dehydrogenase: murB (CAHE_0497).
UDP-N-acetyl-3-(1-carboxyvinyl)-D-glucosamine <=> UDP-N-acetylmuramate. UDP-N-acetylmuramate + NADP+ <=> UDP-N-acetyl-3-(1-carboxyvinyl)-D-glucosamine + NADPH + H+ (R03192, EC 1.3.1.98). Catalysed by UDP-N-acetylmuramate dehydrogenase: murB.
8-Amino-7-(carboxyamino)nonanoate <=> Dethiobiotin. 8-Amino-7-(carboxyamino)nonanoate + ATP <=> Dethiobiotin + ADP + Orthophosphate (R12934, EC 6.3.3.3). Catalysed by dethiobiotin synthetase: bioD.
GDP <=> GTP. ATP + GDP <=> ADP + GTP (R00330, EC 2.7.4.6). Catalysed by nucleoside-diphosphate kinase: ndk.
UDP <=> UTP. ATP + UDP <=> ADP + UTP (R00156, EC 2.7.4.6). Catalysed by nucleoside-diphosphate kinase: ndk.
CTP <=> CDP. ATP + CDP <=> ADP + CTP (R00570, EC 2.7.4.6). Catalysed by nucleoside-diphosphate kinase: ndk.
Dihydrolipoylprotein <=> Lipoylprotein. Dihydrolipoylprotein + NAD+ <=> Lipoylprotein + NADH + H+ (R03815, EC 1.8.1.4). Catalysed by dihydrolipoyl dehydrogenase: lpdA.
sn-Glycerol 3-phosphate <=> 1-Acyl-sn-glycerol 3-phosphate. sn-Glycerol 3-phosphate + Acyl-CoA <=> 1-Acyl-sn-glycerol 3-phosphate + CoA (R00851, EC 2.3.1.15). Catalysed by glycerol-3-phosphate O-acyltransferase: CAHE_0056.
Hexadecanoic acid <=> Palmitoyl-CoA. ATP + Hexadecanoic acid + CoA <=> AMP + Palmitoyl-CoA + Diphosphate (R01280, EC 6.2.1.3). Catalysed by long-chain-fatty-acid---CoA ligase: fadD (CAHE_0362).
D-Ribose 5-phosphate + D-Glyceraldehyde 3-phosphate + L-Glutamine <=> Pyridoxal phosphate. D-Ribose 5-phosphate + D-Glyceraldehyde 3-phosphate + L-Glutamine <=> Pyridoxal phosphate + L-Glutamate + 3 H2O + Orthophosphate (R10089, EC 4.3.3.6). Catalysed by pyridoxal 5'-phosphate synthase pdxS subunit: pdxS (CAHE_0376); pyridoxal 5'-phosphate synthase pdxT subunit: pdxT (CAHE_0377).
2-Oxoadipate <=> Glutaryl-CoA. 2-Oxoadipate + CoA + NAD+ <=> Glutaryl-CoA + CO2 + NADH + H+ (R01933, EC 1.2.1.-). Catalysed by dihydrolipoyl dehydrogenase: lpdA; 2-oxoglutarate dehydrogenase E2 component (dihydrolipoamide succinyltransferase): bfmBB (CAHE_0169).
Malonyl-[acyl-carrier protein] + Hexadecanoyl-[acp] <=> 3-Oxostearoyl-[acp]. Hexadecanoyl-[acp] + Malonyl-[acyl-carrier protein] <=> 3-Oxostearoyl-[acp] + Acyl-carrier protein + CO2 (R07762, EC 2.3.1.179). Catalysed by 3-oxoacyl-[acyl-carrier-protein] synthase II: fabF.
3-Oxostearoyl-[acp] <=> (3R)-3-Hydroxyoctadecanoyl-[acyl-carrier protein]. 3-Oxostearoyl-[acp] + NADPH + H+ <=> (3R)-3-Hydroxyoctadecanoyl-[acyl-carrier protein] + NADP+ (R07763, EC 1.1.1.100). Catalysed by 3-oxoacyl-[acyl-carrier protein] reductase: fabG.
Crotonoyl-CoA <=> Butanoyl-CoA. Butanoyl-CoA + NAD+ <=> Crotonoyl-CoA + NADH + H+ (R01171, EC 1.3.1.44). Catalysed by enoyl-[acyl-carrier protein] reductase / trans-2-enoyl-CoA reductase (NAD+): CAHE_0279.
L-Glutamate <=> D-Glutamate (R00260, EC 5.1.1.3). Catalysed by glutamate racemase: murI (CAHE_0468).
Acetate <=> Acetyl adenylate. ATP + Acetate <=> Diphosphate + Acetyl adenylate (R00316, EC 6.2.1.1). Catalysed by acetyl-CoA synthetase: Acss2.
Acetyl adenylate <=> Acetyl-CoA. Acetyl adenylate + CoA <=> AMP + Acetyl-CoA (R00236, EC 6.2.1.1). Catalysed by acetyl-CoA synthetase: Acss2.
Pyruvate <=> Acetyl-CoA. Pyruvate + CoA + NAD+ <=> Acetyl-CoA + CO2 + NADH + H+ (R00209, EC 1.2.1.104). Catalysed by pyruvate dehydrogenase E1 component subunit alpha: pdhA (CAHE_0453); pyruvate dehydrogenase E1 component subunit beta: pdhB (CAHE_0063); dihydrolipoyl dehydrogenase: lpdA; pyruvate dehydrogenase E2 component (dihydrolipoyllysine-residue acetyltransferase): pdhC (CAHE_0047).
D-Alanine <=> D-Alanyl-D-alanine. ATP + 2 D-Alanine <=> ADP + Orthophosphate + D-Alanyl-D-alanine (R01150, EC 6.3.2.4). Catalysed by D-alanine-D-alanine ligase: CAHE_0746.
L-Cysteine + [Enzyme]-cysteine <=> [Enzyme]-S-sulfanylcysteine. [Enzyme]-cysteine + L-Cysteine <=> [Enzyme]-S-sulfanylcysteine + L-Alanine (R07460, EC 2.8.1.7). Catalysed by cysteine desulfurase: iscS (CAHE_0797).
2-Oxoglutarate <=> Succinyl-CoA. 2-Oxoglutarate + CoA + NAD+ <=> Succinyl-CoA + CO2 + NADH + H+ (R08549, EC 1.2.1.105). Catalysed by dihydrolipoyl dehydrogenase: lpdA; 2-oxoglutarate dehydrogenase E2 component (dihydrolipoamide succinyltransferase): bfmBB.
GTP <=> Guanosine 3'-diphosphate 5'-triphosphate. ATP + GTP <=> AMP + Guanosine 3'-diphosphate 5'-triphosphate (R00429, EC 2.7.6.5). Catalysed by GTP diphosphokinase / guanosine-3',5'-bis(diphosphate) 3'-diphosphatase: CAHE_0587, relA (CAHE_0803).
Guanosine 3'-diphosphate 5'-triphosphate <=> Guanosine 3',5'-bis(diphosphate). Guanosine 3'-diphosphate 5'-triphosphate + H2O <=> Guanosine 3',5'-bis(diphosphate) + Orthophosphate (R03409, EC 3.6.1.11, 3.6.1.40). Catalysed by exopolyphosphatase / guanosine-5'-triphosphate,3'-diphosphate pyrophosphatase: CAHE_0504.
Guanosine 3',5'-bis(diphosphate) <=> GDP. Guanosine 3',5'-bis(diphosphate) + H2O <=> GDP + Diphosphate (R00336, EC 3.1.7.2). Catalysed by GTP diphosphokinase / guanosine-3',5'-bis(diphosphate) 3'-diphosphatase: CAHE_0587, relA; guanosine-3',5'-bis(diphosphate) 3'-pyrophosphohydrolase: CAHE_0546.
dGTP <=> dGMP. dGTP + H2O <=> dGMP + Diphosphate (R01855, EC 3.6.1.-). Catalysed by XTP/dITP diphosphohydrolase: rdgB (CAHE_0230).
Dihydrofolate <=> Folate. Dihydrofolate + NAD+ <=> Folate + NADH + H+ (R02235, EC 1.5.1.3). Catalysed by dihydrofolate reductase: dfrA.
Folate <=> Tetrahydrofolate. Tetrahydrofolate + 2 NAD+ <=> Folate + 2 NADH + 2 H+ (R00937, EC 1.5.1.3). Catalysed by dihydrofolate reductase: dfrA.
Folate <=> Tetrahydrofolate. Tetrahydrofolate + 2 NADP+ <=> Folate + 2 NADPH + 2 H+ (R00940, EC 1.5.1.3). Catalysed by dihydrofolate reductase: dfrA.
Dihydrofolate <=> Folate. Dihydrofolate + NADP+ <=> Folate + NADPH + H+ (R02236, EC 1.5.1.3). Catalysed by dihydrofolate reductase: dfrA.
dADP <=> dAMP. ATP + dAMP <=> ADP + dADP (R01547, EC 2.7.4.3). Catalysed by adenylate kinase: adk.
Dimethylallyl diphosphate <=> tRNA containing 6-isopentenyladenosine. Dimethylallyl diphosphate + tRNA adenine <=> Diphosphate + tRNA containing 6-isopentenyladenosine (R01122, EC 2.5.1.75). Catalysed by tRNA dimethylallyltransferase: miaA (CAHE_0743).
3-Methyl-2-oxobutanoic acid <=> L-Valine. L-Valine + H2O + NAD+ <=> 3-Methyl-2-oxobutanoic acid + Ammonia + NADH + H+ (R01434, EC 1.4.1.9). Catalysed by leucine dehydrogenase: ldh (CAHE_0638).
(S)-3-Methyl-2-oxopentanoic acid <=> L-Isoleucine. L-Isoleucine + NAD+ + H2O <=> (S)-3-Methyl-2-oxopentanoic acid + Ammonia + NADH + H+ (R02196, EC 1.4.1.9). Catalysed by leucine dehydrogenase: ldh.
dUDP <=> dUMP. ATP + dUMP <=> ADP + dUDP (R02098, EC 2.7.4.9). Catalysed by dTMP kinase: tmk.
dUMP <=> dCMP. dCMP + H2O <=> dUMP + Ammonia (R01663, EC 3.5.4.12). Catalysed by dCMP deaminase: CAHE_0412, CAHE_0530.
L-Serine <=> 5,10-Methylenetetrahydromethanopterin. L-Serine + 5,6,7,8-Tetrahydromethanopterin <=> 5,10-Methylenetetrahydromethanopterin + Glycine + H2O (R09099, EC 2.1.2.1). Catalysed by glycine hydroxymethyltransferase: glyA.
Thiamin diphosphate <=> Thiamin triphosphate. Thiamin diphosphate + ADP <=> Thiamin triphosphate + AMP (R11319, EC 2.7.4.3). Catalysed by adenylate kinase: adk.
meso-2,6-Diaminoheptanedioate <=> UDP-N-acetylmuramoyl-L-alanyl-gamma-D-glutamyl-meso-2,6-diaminopimelate. ATP + UDP-N-acetylmuramoyl-L-alanyl-D-glutamate + meso-2,6-Diaminoheptanedioate <=> ADP + Orthophosphate + UDP-N-acetylmuramoyl-L-alanyl-gamma-D-glutamyl-meso-2,6-diaminopimelate (R02788, EC 6.3.2.13). Catalysed by UDP-N-acetylmuramoyl-L-alanyl-D-glutamate--2,6-diaminopimelate ligase: murE (CAHE_0351).
UDP-N-acetylmuramoyl-L-alanyl-gamma-D-glutamyl-meso-2,6-diaminopimelate <=> UDP-N-acetylmuramoyl-L-alanyl-D-glutamyl-6-carboxy-L-lysyl-D-alanyl-D-alanine. ATP + UDP-N-acetylmuramoyl-L-alanyl-gamma-D-glutamyl-meso-2,6-diaminopimelate + D-Alanyl-D-alanine <=> ADP + Orthophosphate + UDP-N-acetylmuramoyl-L-alanyl-D-glutamyl-6-carboxy-L-lysyl-D-alanyl-D-alanine (R04617, EC 6.3.2.10). Catalysed by Alr-MurF fusion protein: alr (CAHE_0252); UDP-N-acetylmuramoyl-tripeptide--D-alanyl-D-alanine ligase: murF (CAHE_0786).
UDP-N-acetylmuramoyl-L-alanyl-D-glutamyl-6-carboxy-L-lysyl-D-alanyl-D-alanine <=> Undecaprenyl-diphospho-N-acetylmuramoyl-L-alanyl-D-glutamyl-meso-2,6-diaminopimeloyl-D-alanyl-D-alanine. UDP-N-acetylmuramoyl-L-alanyl-D-glutamyl-6-carboxy-L-lysyl-D-alanyl-D-alanine + di-trans,poly-cis-Undecaprenyl phosphate <=> UMP + Undecaprenyl-diphospho-N-acetylmuramoyl-L-alanyl-D-glutamyl-meso-2,6-diaminopimeloyl-D-alanyl-D-alanine (R05630, EC 2.7.8.13). Catalysed by phospho-N-acetylmuramoyl-pentapeptide-transferase: mraY (CAHE_0361).
Undecaprenyl-diphospho-N-acetylmuramoyl-L-alanyl-D-glutamyl-meso-2,6-diaminopimeloyl-D-alanyl-D-alanine <=> Undecaprenyl-diphospho-N-acetylmuramoyl-(N-acetylglucosamine)-L-alanyl-D-glutamyl-meso-2,6-diaminopimeloyl-D-alanyl-D-alanine. Undecaprenyl-diphospho-N-acetylmuramoyl-L-alanyl-D-glutamyl-meso-2,6-diaminopimeloyl-D-alanyl-D-alanine + UDP-N-acetyl-alpha-D-glucosamine <=> Undecaprenyl-diphospho-N-acetylmuramoyl-(N-acetylglucosamine)-L-alanyl-D-glutamyl-meso-2,6-diaminopimeloyl-D-alanyl-D-alanine + UDP (R05032, EC 2.4.1.227). Catalysed by UDP-N-acetylglucosamine--N-acetylmuramyl-(pentapeptide) pyrophosphoryl-undecaprenol N-acetylglucosamine transferase: murG (CAHE_0165).
NAD+ <=> NADP+. ATP + NAD+ <=> ADP + NADP+ (R00104, EC 2.7.1.23). Catalysed by NAD+ kinase: ppnK (CAHE_0065).
4-Methyl-2-oxopentanoate <=> L-Leucine. L-Leucine + H2O + NAD+ <=> 4-Methyl-2-oxopentanoate + Ammonia + NADH + H+ (R01088, EC 1.4.1.9). Catalysed by leucine dehydrogenase: ldh.
L-Alanine <=> D-Alanine (R00401, EC 5.1.1.1). Catalysed by Alr-MurF fusion protein: alr.
7,8-Diaminononanoate <=> 8-Amino-7-(carboxyamino)nonanoate. 7,8-Diaminononanoate + CO2 <=> 8-Amino-7-(carboxyamino)nonanoate (R12933, EC 6.3.3.3). Catalysed by dethiobiotin synthetase: bioD.
Biotin <=> Biotinyl-5'-AMP. ATP + Biotin <=> Diphosphate + Biotinyl-5'-AMP (R01074, EC 6.3.4.15). Catalysed by BirA family transcriptional regulator, biotin operon repressor / biotin---[acetyl-CoA-carboxylase] ligase: birA (CAHE_0083).
Biotinyl-5'-AMP <=> Holo-[carboxylase]. Biotinyl-5'-AMP + Apo-[carboxylase] <=> AMP + Holo-[carboxylase] (R05145, EC 6.3.4.15). Catalysed by BirA family transcriptional regulator, biotin operon repressor / biotin---[acetyl-CoA-carboxylase] ligase: birA.
Tetrahydrobiopterin <=> 7,8-Dihydrobiopterin. Tetrahydrobiopterin + NADP+ <=> 7,8-Dihydrobiopterin + NADPH + H+ (R11765, EC 1.5.1.3). Catalysed by dihydrofolate reductase: dfrA.
Propanoate <=> Propanoyl-CoA. ATP + Propanoate + CoA <=> AMP + Diphosphate + Propanoyl-CoA (R00925, EC 6.2.1.1). Catalysed by acetyl-CoA synthetase: Acss2.
3'-Phosphoadenylyl sulfate <=> Adenylyl sulfate. 3'-Phosphoadenylyl sulfate + H2O <=> Adenylyl sulfate + Orthophosphate (R00508, EC 3.1.3.7). Catalysed by bifunctional oligoribonuclease and PAP phosphatase NrnA: CAHE_0668.
sn-Glycerol 3-phosphate <=> Glycerone phosphate. sn-Glycerol 3-phosphate + NAD+ <=> Glycerone phosphate + NADH + H+ (R00842, EC 1.1.1.94). Catalysed by glycerol-3-phosphate dehydrogenase (NAD(P)+): gpsA (CAHE_0055).
sn-Glycerol 3-phosphate <=> Glycerone phosphate. sn-Glycerol 3-phosphate + NADP+ <=> Glycerone phosphate + NADPH + H+ (R00844, EC 1.1.1.94). Catalysed by glycerol-3-phosphate dehydrogenase (NAD(P)+): gpsA.
Cys-Gly <=> Glycine + L-Cysteine. Cys-Gly + H2O <=> L-Cysteine + Glycine (R00899, EC 3.4.11.1). Catalysed by leucyl aminopeptidase: pepA (CAHE_0748).
R-S-Cysteinylglycine <=> S-Substituted L-cysteine. R-S-Cysteinylglycine + H2O <=> S-Substituted L-cysteine + Glycine (R04951, EC 3.4.11.1). Catalysed by leucyl aminopeptidase: pepA.
Glutathione disulfide <=> Glutathione. Hydrogen peroxide + 2 Glutathione <=> Glutathione disulfide + 2 H2O (R00274, EC 1.11.1.9). Catalysed by glutathione peroxidase: gpx1 (CAHE_0731).
ITP <=> IMP. ITP + H2O <=> IMP + Diphosphate (R00720, EC 3.6.1.66). Catalysed by XTP/dITP diphosphohydrolase: rdgB.
ITP <=> IDP. ATP + IDP <=> ADP + ITP (R00722, EC 2.7.4.6). Catalysed by nucleoside-diphosphate kinase: ndk.
Dolichyl phosphate D-mannose <=> GDP-mannose + Dolichyl phosphate. GDP-mannose + Dolichyl phosphate <=> GDP + Dolichyl phosphate D-mannose (R01009, EC 2.4.1.83). Catalysed by dolichol-phosphate mannosyltransferase: dpm1 (CAHE_0059).
3-Oxoacyl-[acyl-carrier protein] <=> (3R)-3-Hydroxyacyl-[acyl-carrier protein]. (3R)-3-Hydroxyacyl-[acyl-carrier protein] + NADP+ <=> 3-Oxoacyl-[acyl-carrier protein] + NADPH + H+ (R02767, EC 1.1.1.100). Catalysed by 3-oxoacyl-[acyl-carrier protein] reductase: fabG.
(3R)-3-Hydroxyacyl-[acyl-carrier protein] <=> trans-2,3-Dehydroacyl-[acyl-carrier protein]. (3R)-3-Hydroxyacyl-[acyl-carrier protein] <=> trans-2,3-Dehydroacyl-[acyl-carrier protein] + H2O (R10208, EC 4.2.1.59). Catalysed by UDP-3-O-[3-hydroxymyristoyl] N-acetylglucosamine deacetylase / 3-hydroxyacyl-[acyl-carrier-protein] dehydratase: lpxC_fabZ.
UDP-N-acetylmuramoyl-L-alanine <=> UDP-N-acetylmuramoyl-L-alanyl-D-glutamate. ATP + UDP-N-acetylmuramoyl-L-alanine + D-Glutamate <=> ADP + Orthophosphate + UDP-N-acetylmuramoyl-L-alanyl-D-glutamate (R02783, EC 6.3.2.9). Catalysed by UDP-N-acetylmuramoylalanine--D-glutamate ligase: murD (CAHE_0736).
UDP-N-acetylmuramoyl-L-alanyl-gamma-D-glutamyl-L-lysine <=> UDPMurNAc(oyl-L-Ala-D-gamma-Glu-L-Lys-D-Ala-D-Ala). ATP + UDP-N-acetylmuramoyl-L-alanyl-gamma-D-glutamyl-L-lysine + D-Alanyl-D-alanine <=> ADP + Orthophosphate + UDPMurNAc(oyl-L-Ala-D-gamma-Glu-L-Lys-D-Ala-D-Ala) (R04573, EC 6.3.2.10). Catalysed by Alr-MurF fusion protein: alr; UDP-N-acetylmuramoyl-tripeptide--D-alanyl-D-alanine ligase: murF.
UDPMurNAc(oyl-L-Ala-D-gamma-Glu-L-Lys-D-Ala-D-Ala) <=> MurAc(oyl-L-Ala-D-gamma-Glu-L-Lys-D-Ala-D-Ala)-diphospho-undecaprenol. UDPMurNAc(oyl-L-Ala-D-gamma-Glu-L-Lys-D-Ala-D-Ala) + di-trans,poly-cis-Undecaprenyl phosphate <=> UMP + MurAc(oyl-L-Ala-D-gamma-Glu-L-Lys-D-Ala-D-Ala)-diphospho-undecaprenol (R05629, EC 2.7.8.13). Catalysed by phospho-N-acetylmuramoyl-pentapeptide-transferase: mraY.
MurAc(oyl-L-Ala-D-gamma-Glu-L-Lys-D-Ala-D-Ala)-diphospho-undecaprenol <=> Undecaprenyl-diphospho-N-acetylmuramoyl-(N-acetylglucosamine)-L-alanyl-gamma-D-glutamyl-L-lysyl-D-alanyl-D-alanine. MurAc(oyl-L-Ala-D-gamma-Glu-L-Lys-D-Ala-D-Ala)-diphospho-undecaprenol + UDP-N-acetyl-alpha-D-glucosamine <=> Undecaprenyl-diphospho-N-acetylmuramoyl-(N-acetylglucosamine)-L-alanyl-gamma-D-glutamyl-L-lysyl-D-alanyl-D-alanine + UDP (R05662, EC 2.4.1.227). Catalysed by UDP-N-acetylglucosamine--N-acetylmuramyl-(pentapeptide) pyrophosphoryl-undecaprenol N-acetylglucosamine transferase: murG.
XTP <=> Xanthosine 5'-phosphate. XTP + H2O <=> Xanthosine 5'-phosphate + Diphosphate (R02720, EC 3.6.1.66). Catalysed by XTP/dITP diphosphohydrolase: rdgB.
UDP-N-acetylmuramoyl-L-alanine <=> UDP-N-acetylmuramate. ATP + UDP-N-acetylmuramate + L-Alanine <=> ADP + Orthophosphate + UDP-N-acetylmuramoyl-L-alanine (R03193, EC 6.3.2.8). Catalysed by UDP-N-acetylmuramate--alanine ligase: murC (CAHE_0642).
L-Selenocysteine <=> L-Alanine + Hydrogen selenide. L-Selenocysteine + Reduced acceptor <=> Hydrogen selenide + L-Alanine + Acceptor (R03599, EC 4.4.1.16). Catalysed by cysteine desulfurase / selenocysteine lyase: sufS (CAHE_0622).
Glutaminyl-tRNA <=> L-Glutamyl-tRNA(Gln). Glutaminyl-tRNA + L-Glutamate + Orthophosphate + ADP <=> L-Glutamyl-tRNA(Gln) + L-Glutamine + ATP + H2O (R03905, EC 6.3.5.7). Catalysed by aspartyl-tRNA(Asn)/glutamyl-tRNA(Gln) amidotransferase subunit A: gatA (CAHE_0483); aspartyl-tRNA(Asn)/glutamyl-tRNA(Gln) amidotransferase subunit B: gatB (CAHE_0203); aspartyl-tRNA(Asn)/glutamyl-tRNA(Gln) amidotransferase subunit C: gatC (CAHE_0671).
L-Selenomethionine <=> Selenomethionyl-tRNA(Met). ATP + L-Selenomethionine + tRNA(Met) <=> AMP + Diphosphate + Selenomethionyl-tRNA(Met) (R04773, EC 6.1.1.10). Catalysed by methionyl-tRNA synthetase: metG (CAHE_0053).
H. pylori KDO2-lipid IVA <=> Stearoyl-KDO2-lipid IVA. Octadecanoyl-[acyl-carrier protein] + H. pylori KDO2-lipid IVA <=> Stearoyl-KDO2-lipid IVA + Acyl-carrier protein (R12193, EC 2.3.1.-). Catalysed by Kdo2-lipid IVA lauroyltransferase/acyltransferase: CAHE_0613.
Acyl-[acyl-carrier protein] + Malonyl-[acyl-carrier protein] <=> 3-Oxoacyl-[acyl-carrier protein] + CO2 + Acyl-carrier protein (R02768, EC 2.3.1.179). Catalysed by 3-oxoacyl-[acyl-carrier-protein] synthase II: fabF.

Other genes on the map:
atpB2 (CAHE_0699): ATP synthase subunit a 2 [K02108]
atpF (CAHE_0701): ATP synthase subunit b [K02109]
atpE (CAHE_0700): ATP synthase F0, C subunit [K02110]
atpA (CAHE_0703): ATP synthase subunit alpha [K02111; EC 7.1.2.2, 7.2.2.1]
atpD (CAHE_0183): ATP synthase subunit beta [K02112; EC 7.1.2.2, 7.2.2.1]
atpH (CAHE_0702): ATP synthase subunit delta [K02113]
atpC (CAHE_0455): ATP synthase epsilon chain [K02114]
atpG (CAHE_0704): ATP synthase gamma chain [K02115]
CAHE_0350: peptidoglycan glycosyltransferase [K03587; EC 3.4.16.4]
pbpB (CAHE_0508): peptidoglycan glycosyltransferase [K05366; EC 2.4.99.28, 3.4.16.4]

Modules complete in this genome:
Deoxyribonucleotide biosynthesis, ADP/GDP/CDP/UDP => dATP/dGTP/dCTP/dUTP (M00053)
beta-Oxidation, acyl-CoA synthesis (M00086)
Biotin biosynthesis, pimeloyl-ACP/CoA => biotin (M00123)
F-type ATPase, prokaryotes and chloroplasts (M00157)
Fatty acid biosynthesis, initiation (M00082)
Fatty acid biosynthesis, elongation (M00083)
Pyruvate oxidation, pyruvate => acetyl-CoA (M00307)
Phosphatidylethanolamine (PE) biosynthesis, PA => PS => PE (M00093)
CAM (Crassulacean acid metabolism), light (M00169)
Lipoic acid biosynthesis, plants and bacteria, octanoyl-ACP => dihydrolipoyl-E2/H (M00881)
Pyrimidine deoxyribonucleotide biosynthesis, UDP => dTTP (M00938)
Pyridoxal phosphate biosynthesis, R5P + glyceraldehyde-3P + glutamine => pyridoxal-P (M00916)

Related pathways:
Glycolysis / Gluconeogenesis; Citrate cycle (TCA cycle); Fatty acid biosynthesis; Oxidative phosphorylation; Purine metabolism; Pyrimidine metabolism; Glycine, serine and threonine metabolism; Valine, leucine and isoleucine degradation; Valine, leucine and isoleucine biosynthesis; Lysine biosynthesis; Lysine degradation; Selenocompound metabolism; D-Amino acid metabolism; Glutathione metabolism; Amino sugar and nucleotide sugar metabolism; Streptomycin biosynthesis; Polyketide sugar unit biosynthesis; Lipopolysaccharide biosynthesis; O-Antigen nucleotide sugar biosynthesis; Peptidoglycan biosynthesis; Teichoic acid biosynthesis; Glycerophospholipid metabolism; Pyruvate metabolism; Glyoxylate and dicarboxylate metabolism; Propanoate metabolism; Butanoate metabolism; One carbon pool by folate; Methane metabolism; Carbon fixation by Calvin cycle; Other carbon fixation pathways; Thiamine metabolism; Biotin metabolism; Lipoic acid metabolism; Folate biosynthesis
